AGORA 1.03 Parabacteroides distasonis ATCC 8503: CoA synthesis
Organism: Parabacteroides distasonis ATCC 8503
10 reactions and 9 genes.

- apoprotein + CoA -> acyl carrier protein + H+ + adenosine 3,5-bismonophosphate(4-) in the cytosol. acyl-carrier protein synthase (EC 2.7.8.7), no gene assigned.
- 3-methyl-2-oxobutanoate + H2O + 5,10-Methylenetetrahydrofolate -> 2-Dehydropantoate + 5,6,7,8-Tetrahydrofolate in the cytosol. 3-methyl-2-oxobutanoate hydroxymethyltransferase (EC 2.1.2.11), encoded by 435591.18.peg.817.
- 2-Dehydropantoate + H+ + NADPH <-> NADP+ + (R)-Pantoate in the cytosol. 2 dehydropantoate 2 reductase, encoded by 435591.18.peg.1762 or 435591.18.peg.2101.
- beta-alanine + ATP + (R)-Pantoate -> AMP + H+ + (R)-Pantothenate + Diphosphate in the cytosol. pantothenate synthase (EC 6.3.2.1), encoded by 435591.18.peg.208.
- ATP + (R)-Pantothenate -> D-4-Phosphopantothenate + ADP + H+ in the cytosol. Pantothenate Kinase (EC 2.7.1.33), encoded by 435591.18.peg.175 or 435591.18.peg.2337.
- D-4-Phosphopantothenate + ATP + L-cysteine -> N-((R)-4-Phosphopantothenoyl)-L-cysteine + AMP + H+ + Diphosphate in the cytosol. Phosphopantothenate-Cysteine Ligase (EC 6.3.2, 6.3.2.5), encoded by 435591.18.peg.700.
- N-((R)-4-Phosphopantothenoyl)-L-cysteine + H+ -> CO2 + Pantetheine 4-phosphate in the cytosol. Phosphopantothenoylcysteine Decarboxylase (EC 4.1.1.36), encoded by 435591.18.peg.700 and 435591.18.peg.700.
- ATP + H+ + Pantetheine 4-phosphate -> Dephospho-CoA + Diphosphate in the cytosol. Phosphopantetheine Adenylyltransferase (Ec 2.7.7.3), encoded by 435591.18.peg.3404.
- ATP + Dephospho-CoA -> ADP + CoA + H+ in the cytosol. Dephospho Coenzyme A Kinase (EC 2.7.1.24), encoded by 435591.18.peg.1892.
- D-4-Phosphopantothenate + CTP + L-cysteine -> N-((R)-4-Phosphopantothenoyl)-L-cysteine + CMP + H+ + Diphosphate in the cytosol. (R)-4-Phosphopantothenate:L-Cysteine Ligase Ec:6.3.2.5, encoded by 435591.18.peg.700.

Genes: 435591.18.peg.1892, 435591.18.peg.1762, 435591.18.peg.2101, 435591.18.peg.817, 435591.18.peg.208, 435591.18.peg.175, 435591.18.peg.2337, 435591.18.peg.700, 435591.18.peg.3404